One subsystem of EMBL GEMs Dermacoccus nishinomiyaensis M25, a genome-scale metabolic model of Dermacoccus nishinomiyaensis M25: 13 reactions and 17 genes.
The model file names no subsystems; reactions are grouped by the subsystem or pathway that their identifiers have in BiGG, VMH, KEGG or MetaCyc, so a group may be only a fragment of its pathway.

1. Aspartate kinase, EC 2.7.2.4
   L-Aspartate + ATP <-> 4-Phospho-L-aspartate + ADP  (cytosol)
   Genes: WP_038569640.1

2. Aspartate-semialdehyde dehydrogenase, EC 1.2.1.11
   L-Aspartate 4-semialdehyde + Nicotinamide adenine dinucleotide phosphate + Phosphate <-> 4-Phospho-L-aspartate + H+ + Nicotinamide adenine dinucleotide phosphate - reduced  (cytosol)
   Genes: WP_038569636.1 or WP_038569638.1

3. L-allo-threonine dehydrogenase, EC 1.1.1.381
   L-Allo-threonine + Nicotinamide adenine dinucleotide phosphate <-> L-2-Amino-3-oxobutanoate + H+ + Nicotinamide adenine dinucleotide phosphate - reduced  (cytosol)
   Genes: WP_038569432.1 or WP_081873582.1

4. Homoserine dehydrogenase (NADPH), EC 1.1.1.3
   L-Homoserine + Nicotinamide adenine dinucleotide phosphate <-> L-Aspartate 4-semialdehyde + H+ + Nicotinamide adenine dinucleotide phosphate - reduced  (cytosol)
   Genes: WP_051805724.1

5. Dihydrodipicolinate synthase
   L-Aspartate 4-semialdehyde + Pyruvate -> 2,3-Dihydrodipicolinate + H+ + 2 H2O  (cytosol)
   Genes: WP_038567641.1

6. Dihydrodipicolinate reductase (NADPH), EC 1.3.1.26
   2,3-Dihydrodipicolinate + H+ + Nicotinamide adenine dinucleotide phosphate - reduced -> Nicotinamide adenine dinucleotide phosphate + 2,3,4,5-Tetrahydrodipicolinate  (cytosol)
   Genes: WP_038567606.1

7. Tetrahydrodipicolinate succinylase, EC 2.3.1.117
   H2O + Succinyl-CoA + 2,3,4,5-Tetrahydrodipicolinate -> Coenzyme A + N-Succinyl-2-L-amino-6-oxoheptanedioate  (cytosol)
   Genes: WP_038567245.1 or WP_081873714.1

8. Succinyldiaminopimelate transaminase, EC 2.6.1.17
   2-Oxoglutarate + N-Succinyl-LL-2,6-diaminoheptanedioate <-> L-Glutamate + N-Succinyl-2-L-amino-6-oxoheptanedioate  (cytosol)
   Genes: dapC [WP_038567239_1] or WP_038568793.1

9. Homoserine kinase, EC 2.7.1.39
   ATP + L-Homoserine -> ADP + H+ + O-Phospho-L-homoserine  (cytosol)
   Genes: WP_051805726.1

10. Threonine synthase, EC 4.2.3.1
   H2O + O-Phospho-L-homoserine -> Phosphate + L-Threonine  (cytosol)
   Genes: WP_038567355.1

11. Succinyl-diaminopimelate desuccinylase, EC 3.5.1.18
   H2O + N-Succinyl-LL-2,6-diaminoheptanedioate -> LL-2,6-Diaminoheptanedioate + Succinate  (cytosol)
   Genes: WP_038567246.1

12. Diaminopimelate epimerase, EC 5.1.1.7
   LL-2,6-Diaminoheptanedioate <-> Meso-2,6-Diaminoheptanedioate  (cytosol)
   Genes: WP_038567677.1

13. Diaminopimelate decarboxylase, EC 4.1.1.20
   Meso-2,6-Diaminoheptanedioate + H+ -> CO2 + L-Lysine  (cytosol)
   Genes: WP_038567353.1

Genes: WP_038569636.1, WP_038569638.1, WP_038569640.1, WP_038569432.1, WP_081873582.1, WP_038567353.1, WP_038567677.1, WP_038567606.1, WP_038567641.1, WP_051805724.1, WP_051805726.1, WP_038567246.1, dapC, WP_038568793.1, WP_038567245.1, WP_081873714.1, WP_038567355.1

Subsystem: Threonine and Lysine Metabolism